One subsystem of AGORA2 Streptococcus pneumoniae TIGR4, a genome-scale metabolic model of Streptococcus pneumoniae TIGR4, version 2.01: 11 reactions and 12 genes.

reaction | equation | compartment | EC | gene rule | PMID
3-deoxy-D-arabino-heptulosonate 7-phosphate synthetase | D-Erythrose 4-phosphate + H2O + Phosphoenolpyruvate -> 2-Dehydro-3-deoxy-D-arabino-heptonate 7-phosphate + phosphate | cytosol | 4.1.2.15 | unknown genes and (SP_RS08410 or SP_RS08405) | -
3-dehydroquinate synthase | 2-Dehydro-3-deoxy-D-arabino-heptonate 7-phosphate -> 3-Dehydroquinate + phosphate | cytosol | 4.2.3.4 | SP_RS06740 | -
3-dehydroquinate dehydratase, irreversible | 3-Dehydroquinate -> 3-Dehydroshikimate + H2O | cytosol | 4.2.1.10 | SP_RS06750 | -
shikimate dehydrogenase | 3-Dehydroshikimate + H+ + NADPH <-> NADP+ + Shikimate | cytosol | 1.1.1.25 | SP_RS06745 | -
shikimate kinase | ATP + Shikimate -> ADP + H+ + Shikimate 5-phosphate | cytosol | 2.7.1.71 | 170187.11.1415_1.peg | -
3-phosphoshikimate 1-carboxyvinyltransferase | Phosphoenolpyruvate + Shikimate 5-phosphate <-> 5-O-(1-Carboxyvinyl)-3-phosphoshikimate + phosphate | cytosol | 2.5.1.19 | 170187.11.1416_6.peg | -
chorismate synthase | 5-O-(1-Carboxyvinyl)-3-phosphoshikimate -> chorismate + phosphate | cytosol | 4.2.3.5 | 170187.11.1419.peg | -
chorismate mutase | chorismate -> Prephenate | cytosol | 5.4.99.5 | 170187.11.1339_10.peg | -
L-arogenate:2-oxoglutarate aminotransferase | L-Arogenate + Oxaloacetate <-> L-aspartate + Prephenate | cytosol | 2.6.1.57 | 170187.11.1599_21.peg or 170187.11.42_18.peg | -
prephenate dehydratase | H+ + Prephenate -> CO2 + H2O + keto-phenylpyruvate | cytosol | 4.2.1.51 | 170187.11.1414_13.peg | -
Phenylalanine Transaminase | 2-Oxoglutarate + L-phenylalanine <-> L-glutamate + keto-phenylpyruvate | cytosol | 2.6.1.1, 2.6.1.42, 2.6.1.5, 2.6.1.57, 2.6.1.58, 2.6.1.9 | 170187.11.1599_21.peg or 170187.11.42_18.peg | -

Subsystem: Phenylalanine metabolism